Pyrimidine metabolism in Cytophaga hutchinsonii ATCC 33406
Subsystem of Cytophaga hutchinsonii ATCC 33406 (ModelSEED/ProjectNotebooks), a genome-scale metabolic model of Cytophaga hutchinsonii ATCC 33406. It holds 35 reactions and 31 genes.
The model file names no subsystems; reactions are grouped by the subsystem or pathway that their identifiers have in BiGG, VMH, KEGG or MetaCyc, so a group may be only a fragment of its pathway.

1. UMP:pyrophosphate phosphoribosyltransferase, EC 2.4.2.9
   PRPP + Uracil -> PPi + UMP  (cytosol)
   Genes: peg_77

2. GTP:uridine 5'-phosphotransferase, EC 2.7.1.48
   Uridine + GTP <-> GDP + UMP  (cytosol)
   Genes: peg_106

3. ITP:uridine 5'-phosphotransferase, EC 2.7.1.48
   Uridine + ITP <-> IDP + UMP  (cytosol)
   Genes: peg_106

4. ITP:cytidine 5'-phosphotransferase, EC 2.7.1.48
   ITP + Cytidine <-> IDP + CMP  (cytosol)
   Genes: peg_80

5. ATP:uridine 5'-phosphotransferase, EC 2.7.1.48
   Uridine + ATP <-> UMP + ADP  (cytosol)
   Genes: peg_106

6. ATP:nucleoside-phosphate phosphotransferase, EC 2.7.4.14, 2.7.4.22, 2.7.4.4
   UMP + ATP <-> UDP + ADP  (cytosol)
   Genes: peg_550

7. Uracil hydro-lyase (adding D-ribose 5-phosphate), EC 3.2.-.-, 4.2.1.70
   ribose-5-phosphate + Uracil <-> H2O + Pseudouridine 5'-phosphate  (cytosol)
   Genes: peg_133 or peg_2906 or peg_905 or peg_459 or peg_966 or peg_3592 or peg_698 or peg_3317

8. ATP:nucleoside-diphosphate phosphatransferase, EC 2.7.4.6
   ATP + UDP <-> ADP + UTP  (cytosol)
   Genes: peg_3475

9. UTP:cytidine 5'-phosphotransferase, EC 2.7.1.48
   Cytidine + UTP <-> CMP + UDP  (cytosol)
   Genes: peg_106

10. UTP:ammonia ligase(ADP-forming), EC 6.3.4.2
   NH3 + ATP + UTP <-> CTP + 2 H+ + ADP + Phosphate  (cytosol)
   Genes: peg_2437

11. CTP aminohydrolase, EC 3.5.4.13
   H2O + CTP + H+ -> NH3 + UTP  (cytosol)
   Genes: peg_1916

12. UTP:ammonia ligase(ADP-forming), EC 6.3.4.2
   H2O + ATP + L-Glutamine + UTP -> CTP + L-Glutamate + 2 H+ + ADP + Phosphate  (cytosol)
   Genes: peg_2437

13. ATP:nucleoside-diphosphate phosphatransferase, EC 2.7.4.6
   CDP + ATP <-> CTP + ADP  (cytosol)
   Genes: peg_3475

14. (S)-Dihydroorotate amidohydrolase, EC 3.5.2.3
   H2O + S-Dihydroorotate <-> H+ + N-Carbamoyl-L-aspartate  (cytosol)
   Genes: peg_1710 or peg_963

15. ATP:CMP phosphotransferase, EC 2.7.4.14, 2.7.4.25
   ATP + CMP <-> CDP + ADP  (cytosol)
   Genes: peg_80

16. 2'-Deoxycytidine diphosphate:oxidized-thioredoxin 2'-oxidoreductase, EC 1.17.4.1
   CDP + trdrd -> H2O + dCDP + trdox  (cytosol)
   Genes: peg_430 and peg_429

17. ATP:nucleoside-diphosphate phosphatransferase, EC 2.7.4.6
   dCDP + ATP <-> dCTP + ADP  (cytosol)
   Genes: peg_3475

18. dCTP aminohydrolase, EC 3.5.4.13
   H2O + dCTP + H+ -> dUTP + NH3  (cytosol)
   Genes: peg_1916

19. ATP:nucleoside-diphosphate phosphatransferase, EC 2.7.4.6
   ATP + dUDP <-> dUTP + ADP  (cytosol)
   Genes: peg_3475

20. dUTP nucleotidohydrolase, EC 3.6.1.19, 3.6.1.23
   H2O + dUTP -> PPi + dUMP  (cytosol)
   Genes: peg_19

21. 5,10-Methylenetetrahydrofolate:dUMP C-methyltransferase, EC 2.1.1.45
   5-10-Methylenetetrahydrofolate + dUMP -> Dihydrofolate + dTMP  (cytosol)
   Genes: peg_1233

22. ATP:dTMP phosphotransferase, EC 2.7.4.12, 2.7.4.13, 2.7.4.9
   ATP + dTMP <-> dTDP + ADP  (cytosol)
   Genes: peg_2705

23. ATP:nucleoside-diphosphate phosphatransferase, EC 2.7.4.6
   dTDP + ATP <-> ADP + TTP  (cytosol)
   Genes: peg_3475

24. 5'-nucleotidase (dUMP), EC 3.1.3.5
   H2O + dUMP -> Deoxyuridine + H+ + Phosphate  (cytosol)
   Genes: peg_889

25. ATP:dTMP phosphotransferase, EC 2.7.4.4, 2.7.4.9
   ATP + dUMP <-> ADP + dUDP  (cytosol)
   Genes: peg_550

26. ATP:CMP phosphotransferase, EC 2.7.4.14, 2.7.4.25
   dCMP + ATP <-> dCDP + ADP  (cytosol)
   Genes: peg_80

27. TRDR, EC 1.6.4.5, 1.8.1.9
   trdox + H+ + NADPH <-> NADP + trdrd  (cytosol)
   Genes: peg_2471 or peg_1694

28. 2'-Deoxyuridine 5'-diphosphate:oxidized-thioredoxin, EC 1.17.4.1
   UDP + trdrd -> H2O + trdox + dUDP  (cytosol)
   Genes: peg_430 and peg_429

29. ATP:cytidine 5'-phosphotransferase, EC 2.7.1.-, 2.7.1.213, 2.7.1.48
   ATP + Cytidine <-> CMP + ADP  (cytosol)
   Genes: peg_106

30. GTP:cytidine 5'-phosphotransferase, EC 2.7.1.-, 2.7.1.48
   GTP + Cytidine <-> GDP + CMP  (cytosol)
   Genes: peg_106

31. Carbon-dioxide:L-glutamine amido-ligase (ADP-forming,, EC 6.3.5.5
   H2O + 2 ATP + L-Glutamine + H2CO3 -> L-Glutamate + H+ + Carbamoylphosphate + 2 ADP + Phosphate  (cytosol)
   Genes: peg_2995 and peg_3128

32. Carbamoyl-phosphate:L-aspartate carbamoyltransferase, EC 2.1.3.2
   Carbamoylphosphate + L-Aspartate -> 2 H+ + N-Carbamoyl-L-aspartate + Phosphate  (cytosol)
   Genes: peg_78

33. (S)-Dihydroorotate:oxygen oxidoreductase, EC 1.3.3.1, 1.3.98.1
   O2 + S-Dihydroorotate -> Orotate + H2O2  (cytosol)
   Genes: peg_2593

34. Orotidine-5'-phosphate:pyrophosphate phosphoribosyltransferase, EC 2.4.2.10
   Orotate + PRPP -> PPi + Orotidylic acid  (cytosol)
   Genes: peg_2563

35. Orotidine-5'-phosphate carboxy-lyase, EC 4.1.1.23
   H+ + Orotidylic acid -> UMP + CO2  (cytosol)
   Genes: peg_2590